MetaCyc:NAD de novo biosynthesis I in Arabidopsis thaliana
Subsystem of Model Exported from COBRA Toolbox (emilpaulitz/PCM), a genome-scale metabolic model of Arabidopsis thaliana. It holds 6 reactions and 7 genes.

1. L-aspartate:oxygen oxidoreductase, EC 1.4.3.16
   O2, oxygen + Aspartate => Hydrogen peroxide + iminoaspartate  (chloroplast)
   Genes: LOC117865665

2. Quinolinate synthase, EC 2.5.1.72
   Dihydroxyacetone phosphate + iminoaspartate => 2 H2O, water + Orthophosphate + H+, proton + quinolinate  (chloroplast)

3. deamido-NAD+:L-glutamine amido-ligase (AMP-forming), EC 6.3.5.1
   H2O, water + Adenosine 5-triphosphate + Glutamine + Deamino-NAD+ => NAD+ + Diphosphate, Pyrophosphate + Adenosine 5-monophosphate + Glutamate + H+, proton  (chloroplast)
   Genes: Potri.003G143700 or Potri.001G087400
   Note: Evidence and GPR from Uniprot or BRENDA

4. quinolinic acid phosphoribosyltransferase, EC 2.4.2.19
   2 H+, proton + 5-Phosphoribosyl 1-pyrophosphate + quinolinate => CO2, carbon dioxide + Diphosphate, Pyrophosphate + Nicotinic acid ribonucleotide  (chloroplast)
   Genes: LOC117842022

5. ATP:nicotinamide-nucleotide adenylyltransferase, EC 2.7.7.1, 2.7.7.18
   Adenosine 5-triphosphate + H+, proton + Nicotinic acid ribonucleotide => Diphosphate, Pyrophosphate + Deamino-NAD+  (chloroplast)
   Genes: Potri.005G032300 or Potri.013G021900 or Potri.T047200
   Note: Evidence and GPR from Uniprot or BRENDA

6. deamido-NAD+:ammonia ligase (AMP-forming), EC 6.3.1.5, 6.3.5.1
   Adenosine 5-triphosphate + Ammonia + Deamino-NAD+ => NAD+ + Diphosphate, Pyrophosphate + Adenosine 5-monophosphate + H+, proton  (chloroplast)
   Genes: unknown gene
   Note: Evidence and GPR from Uniprot or BRENDA

Genes: LOC117865665, LOC117842022, Potri.003G143700, Potri.001G087400, Potri.005G032300, Potri.013G021900, Potri.T047200